iPicre1230 (pnnl/p_celeri_GEM): Fatty acid metabolism (part 9 of 10)
Organism: an organism or community that the file does not name
2265 reactions and 159 genes.

- 1nonadecag3p + Decanoyl-CoA (n-C10:0CoA) => CoA + pa190100 in the chloroplast. AGPAT190100[h], encoded by Pren_g10940 or Pren_g08887.
- CTP + pa190100 => cdp12dgr190100 + Diphosphate in the chloroplast. CDPDAGS190100, encoded by Pren_g08380 or Pren_g07068.
- cdp12dgr190100 + myo-Inositol => CMP + pail190100 in the chloroplast. CDIPT190100h, encoded by Pren_g08380 or Pren_g07068.
- ATP + pail190100 => ADP + H+ + pail3p190100 in the chloroplast. PAIL3P190100_KINASE, encoded by Pren_g06000 or Pren_g02202.
- H2O + pail3p190100 => pail190100 + Phosphate in the chloroplast. PAIL190100, encoded by Pren_g07345 or Pren_g08889 or Pren_g08050.
- ATP + pail190100 => ADP + H+ + pail4p190100 in the chloroplast. PAIL4P190100, encoded by Pren_g05312 and Pren_g05623 and Pren_g04727.
- ATP + pail4p190100 => ADP + H+ + pail34p190100 in the chloroplast. PAIL34P190100, encoded by Pren_g05312 and Pren_g05623 and Pren_g04727.
- H2O + pail34p190100 => pail4p190100 + Phosphate in the chloroplast. PAIL34P190100_PHOSPHATASE, encoded by Pren_g06108 or Pren_g10217.
- ATP + pail4p190100 => ADP + H+ + pail45p190100 in the chloroplast. PAIL45P190100_KINASE, encoded by Pren_g03383 or Pren_g06439.
- H2O + pail45p190100 => 12dgr190100 + 1D-myo-Inositol 1,4,5-trisphosphate in the chloroplast. 12DGR190100_PI, encoded by Pren_g10621.
- ATP + pail45p190100 => ADP + H+ + pail345p190100 in the chloroplast. PAIL345P190100, encoded by Pren_g03383 or Pren_g06439.
- H2O + pail345p190100 => pail45p190100 + Phosphate in the chloroplast. PAIL345P190100_PTEN, encoded by Pren_g06108 or Pren_g10217.
- H2O + pail45p190100 => PAIL5P 19:0/10:0 + Phosphate in the chloroplast. PAIL5P190100, encoded by Pren_g06108 or Pren_g10217.
- ATP + PAIL5P 19:0/10:0 => ADP + H+ + pail45p190100 in the chloroplast. PAIL45P190100, encoded by Pren_g05312 and Pren_g05623 and Pren_g04727.
- ATP + pail3p190100 => ADP + H+ + pail35p190100 in the chloroplast. PAIL35P190100, encoded by Pren_g02946 or Pren_g00418.
- H2O + pail35p190100 => pail3p190100 + Phosphate in the chloroplast. PAIL3P190100, encoded by Pren_g06108 or Pren_g10217.
- H2O + pail35p190100 => PAIL5P 19:0/10:0 + Phosphate in the chloroplast. PAIL5P190100_PHOSPHATASE, encoded by Pren_g06108 or Pren_g10217.
- Decanoyl-CoA (n-C10:0CoA) + NADH + O2 => acoa1016Z + 2 H2O + NAD+ in the chloroplast. DESAT1016Z, encoded by Pren_g04655 or Pren_g11096 or Pren_g07576.
- Decanoyl-ACP (n-C10:0ACP) + 4 H+ + Malonyl-[acyl-carrier protein] => acyl carrier protein + CO2 + Dodecanoyl-ACP (n-C12:0ACP) + H2O in the chloroplast. FACOAL120_ACP, encoded by Pren_g02033 or Pren_g01367.
- NADPH + trans-Dec-2-enoyl-[acyl-carrier protein] <=> Decanoyl-ACP (n-C10:0ACP) + NADP+ in the chloroplast. enoyl-[acyl-carrier-protein] reductase (NADPH) (n-C10:0) (EC 2.3.1.86), encoded by Pren_g08376 or Pren_g07072.
- Butyryl-ACP (n-C4:0ACP) + Malonyl-[acyl-carrier protein] => 3-Oxohexanoyl-[acyl-carrier protein] + acyl carrier protein + CO2 in the chloroplast. 3-oxoacyl-[acyl-carrier-protein] synthase (n-C6:0) (EC 2.3.1.86), encoded by Pren_g02033 or Pren_g02504 or Pren_g03063 or Pren_g02504 or Pren_g00894 or Pren_g02033 or Pren_g02504 or Pren_g03063 or Pren_g02504 or Pren_g00894 or Pren_g02033 or Pren_g02504 or Pren_g03063 or Pren_g02504 or Pren_g00894.
- 3-Oxohexanoyl-[acyl-carrier protein] + NADPH <=> (R)-3-Hydroxyhexanoyl-[acyl-carrier protein] + NADP+ in the chloroplast. 3-oxoacyl-[acyl-carrier-protein] reductase (n-C6:0) (EC 1.1.1.100, 2.3.1.-, 2.3.1.85), encoded by Pren_g04811 or Pren_g07736 or Pren_g10072 or Pren_g04811 or Pren_g07736 or Pren_g02111 or Pren_g01196 or Pren_g06811 or Pren_g03774 or Pren_g11720.
- (R)-3-Hydroxyhexanoyl-[acyl-carrier protein] <=> H2O + trans-Hex-2-enoyl-[acyl-carrier protein] in the chloroplast. 3-hydroxyacyl-[acyl-carrier-protein] dehydratase (n-C6:0) (EC 2.3.1.-, 2.3.1.85, 2.3.1.86), encoded by Pren_g07778.
- NADH + trans-Hex-2-enoyl-[acyl-carrier protein] <=> Hexanoyl-ACP (n-C6:0ACP) + NAD+ in the chloroplast. enoyl-[acyl-carrier-protein] reductase (NADH) (n-C6:0) (EC 2.3.1.-), encoded by Pren_g07072.
- Hexanoyl-ACP (n-C6:0ACP) + Malonyl-[acyl-carrier protein] => 3-Oxooctanoyl-[acyl-carrier protein] + acyl carrier protein + CO2 in the chloroplast. 3-oxoacyl-[acyl-carrier-protein] synthase (n-C8:0) (EC 2.3.1.86), encoded by Pren_g02033 or Pren_g02504 or Pren_g03063 or Pren_g02504 or Pren_g00894 or Pren_g02033 or Pren_g02504 or Pren_g03063 or Pren_g02504 or Pren_g00894 or Pren_g02033 or Pren_g02504 or Pren_g03063 or Pren_g02504 or Pren_g00894.
- 3-Oxooctanoyl-[acyl-carrier protein] + NADPH <=> (R)-3-Hydroxyoctanoyl-[acyl-carrier protein] + NADP+ in the chloroplast. 3-oxoacyl-[acyl-carrier-protein] reductase (n-C8:0) (EC 1.1.1.100, 2.3.1.-, 2.3.1.85), encoded by Pren_g04811 or Pren_g07736 or Pren_g10072 or Pren_g04811 or Pren_g07736 or Pren_g02111 or Pren_g01196 or Pren_g06811 or Pren_g03774 or Pren_g11720.
- (R)-3-Hydroxyoctanoyl-[acyl-carrier protein] <=> H2O + trans-Oct-2-enoyl-[acyl-carrier protein] in the chloroplast. 3-hydroxyacyl-[acyl-carrier-protein] dehydratase (n-C8:0) (EC 2.3.1.-, 2.3.1.85, 2.3.1.86), encoded by Pren_g07778.
- NADH + trans-Oct-2-enoyl-[acyl-carrier protein] <=> NAD+ + Octanoyl-ACP (n-C8:0ACP) in the chloroplast. enoyl-[acyl-carrier-protein] reductase (NADH) (n-C8:0) (EC 2.3.1.-), encoded by Pren_g07072.
- H2O + Octanoyl-ACP (n-C8:0ACP) => acyl carrier protein + octanoate (n-C8:0) in the chloroplast. fatty-acyl-ACP hydrolase (n-C8:0) (EC 3.1.2.21), encoded by Pren_g03354.
- 2 S-Adenosyl-L-methionine + 2 Reduced ferredoxin + 2 H+ + Octanoyl-ACP (n-C8:0ACP) + 2 Sulfur => 2 5-Deoxyadenosine + 2 Oxidized ferredoxin + Lipoyl-[acyl carrier protein] + 2 L-Methionine in the chloroplast. lipoic acid synthetase (octanoyl-ACP), encoded by Pren_g07559 or Pren_g12037.
- Apoprotein + Lipoyl-[acyl carrier protein] => acyl carrier protein + Protein N6-(lipoyl)lysine in the chloroplast. lipoyl(octanoyl) transferase (protein N6-octanoyltransferase), no gene assigned.
- Apoprotein + Octanoyl-ACP (n-C8:0ACP) => acyl carrier protein + Protein N6-(octanoyl)lysine in the chloroplast. lipoyl(octanoyl) transferase (protein N6-lipoyltransferase), no gene assigned.
- 2 S-Adenosyl-L-methionine + 2 Reduced ferredoxin + 2 H+ + Protein N6-(octanoyl)lysine + 2 Sulfur => 2 5-Deoxyadenosine + 2 Oxidized ferredoxin + 2 L-Methionine + Protein N6-(lipoyl)lysine in the chloroplast. lipoic acid synthetase (protein N6-(octanoyl)lysine), encoded by Pren_g07559 or Pren_g12037.
- 4 H+ + Malonyl-[acyl-carrier protein] + Octanoyl-ACP (n-C8:0ACP) => acyl carrier protein + CO2 + Decanoyl-ACP (n-C10:0ACP) + H2O in the chloroplast. FACOAL100_ACP, encoded by Pren_g02033 or Pren_g01367.
- NADPH + trans-Oct-2-enoyl-[acyl-carrier protein] <=> NADP+ + Octanoyl-ACP (n-C8:0ACP) in the chloroplast. enoyl-[acyl-carrier-protein] reductase (NADPH) (n-C8:0) (EC 2.3.1.86), encoded by Pren_g08376 or Pren_g07072.
- H2O + Hexanoyl-ACP (n-C6:0ACP) => acyl carrier protein + hxa in the chloroplast. FA60ACPHi, encoded by Pren_g03354 or Pren_g06473.
- 4 H+ + Hexanoyl-ACP (n-C6:0ACP) + Malonyl-[acyl-carrier protein] => acyl carrier protein + CO2 + H2O + Octanoyl-ACP (n-C8:0ACP) in the chloroplast. FACOAL80_ACP, encoded by Pren_g02033 or Pren_g01367.
- NADPH + trans-Hex-2-enoyl-[acyl-carrier protein] <=> Hexanoyl-ACP (n-C6:0ACP) + NADP+ in the chloroplast. enoyl-[acyl-carrier-protein] reductase (NADPH) (n-C6:0) (EC 2.3.1.86), encoded by Pren_g08376 or Pren_g07072.
- 4 H+ + Malonyl-[acyl-carrier protein] + nonaACP => acyl carrier protein + CO2 + H2O + undecaACP in the chloroplast. FACOAL110_ACP, encoded by Pren_g02033 or Pren_g01367.
- H2O + undecaACP => acyl carrier protein + undecac in the chloroplast. FA110ACPHi, encoded by Pren_g03354 or Pren_g06473.
- 4 H+ + Malonyl-[acyl-carrier protein] + undecaACP => acyl carrier protein + CO2 + H2O + tridecaACP in the chloroplast. FACOAL130_ACP, encoded by Pren_g02033 or Pren_g01367.
- H2O + tridecaACP => acyl carrier protein + tridcac in the chloroplast. FA130ACPHi, encoded by Pren_g03354 or Pren_g06473.
- 4 H+ + Malonyl-[acyl-carrier protein] + tridecaACP => acyl carrier protein + CO2 + H2O + pentadecaACP in the chloroplast. FACOAL150_ACP, encoded by Pren_g02033 or Pren_g01367.
- H2O + pentadecaACP => acyl carrier protein + ptdca in the chloroplast. FA150ACPHi, encoded by Pren_g03354 or Pren_g06473.
- ATP + CoA + ptdca => AMP + Diphosphate + ptdcacoa in the chloroplast. FACOAL150h, encoded by Pren_g05058.
- 1butag3p + ptdcacoa => 12dgr40150g3p + CoA in the chloroplast. 12DGR40150G3P_ACYLTRANSFERASE1, encoded by Pren_g04974 or Pren_g07894.
- 12dgr40150g3p + H2O => 12dgr40150 + Phosphate in the chloroplast. 12DGR40150_PHOSPHATIDATEPHOSPHATASE1, encoded by Pren_g08380.
- 12dgr40150 + ptdcacoa => CoA + Triacylglycerol (4:0/15:0/15:0) in the chloroplast. TG40150150, encoded by Pren_g03772 or Pren_g12060.
- Glycerol 3-phosphate + ptdcacoa => 1pentadecag3p + CoA in the chloroplast. 1PENTADECAG3P_ACYLTRANSFERASE1, encoded by Pren_g04974 or Pren_g07894.
- ptdcacoa [chloroplast] <=> ptdcacoa [cytosol]. ptdcacoa_TRANSFERASE1, no gene assigned.
- 4 H+ [chloroplast] + Malonyl-[acyl-carrier protein] [chloroplast] + pentadecaACP [chloroplast] => acyl carrier protein [chloroplast] + CO2 [chloroplast] + H2O [cytosol] + heptadecaACP [chloroplast]. FACOAL170_ACP, encoded by Pren_g02033 or Pren_g01367.
- H2O + heptadecaACP => acyl carrier protein + hpdca in the chloroplast. FA170ACPHi, encoded by Pren_g03354 or Pren_g06473.
- 4 H+ + heptadecaACP + Malonyl-[acyl-carrier protein] => acyl carrier protein + CO2 + H2O + nonadecaACP in the chloroplast. FACOAL190_ACP, encoded by Pren_g02033 or Pren_g01367.
- H2O + nonadecaACP => acyl carrier protein + nondca in the chloroplast. FA190ACPHi, encoded by Pren_g03354 or Pren_g06473.
- nondca [cytosol] <=> nondca [chloroplast]. AC190_TrH, no gene assigned.
- 2 Reduced ferredoxin + 2 H+ + nondca + O2 => ac1919Z + 2 Oxidized ferredoxin + 2 H2O in the chloroplast. DESATAC1919Z[h], encoded by Pren_g03010 or Pren_g06808.
- ac1919Z + ATP + CoA => acoa1919Z + AMP + Diphosphate in the chloroplast. AC1919Z_OXIDATION, encoded by Pren_g02054 or Pren_g01346.
- acoa1919Z + Glycerol 3-phosphate => 1nonadece(9Z)g3p + CoA in the chloroplast. 1NONADECE(9Z)G3P_ACYLTRANSFERASE1, encoded by Pren_g04974 or Pren_g07894.
- acoa1919Z [chloroplast] <=> acoa1919Z [cytosol]. ACOA1919Z_TrC, no gene assigned.
- ac1919Z [cytosol] <=> ac1919Z [chloroplast]. AC1919Z_TrH, no gene assigned.
- ATP + CoA + nondca => AMP + nondcoa + Diphosphate in the chloroplast. FACOAL190h, encoded by Pren_g05058.
- Glycerol 3-phosphate + nondcoa => 1nonadecag3p + CoA in the chloroplast. 1NONADECAG3P_ACYLTRANSFERASE1, encoded by Pren_g04974 or Pren_g07894.
- nondcoa [chloroplast] <=> nondcoa [cytosol]. nondcoa_TRANSFERASE1, no gene assigned.
- NADH + nondcoa + O2 => acoa1919Z + 2 H2O + NAD+ in the chloroplast. DESAT1919Z, encoded by Pren_g04655 or Pren_g11096 or Pren_g07576.
- 4 H+ + Malonyl-[acyl-carrier protein] + nonadecaACP => acyl carrier protein + CO2 + H2O + henecosaACP in the chloroplast. FACOAL210_ACP, encoded by Pren_g02033 or Pren_g01367.
- H2O + henecosaACP => acyl carrier protein + heneca in the chloroplast. FA210ACPHi, encoded by Pren_g03354 or Pren_g06473.
- 2 Reduced ferredoxin + 2 H+ + heneca + O2 => ac21112Z + 2 Oxidized ferredoxin + 2 H2O in the chloroplast. DESATAC21112Z[h], encoded by Pren_g03010 or Pren_g06808.
- ac21112Z + ATP + CoA => acoa21112Z + AMP + Diphosphate in the chloroplast. AC21112Z_OXIDATION, encoded by Pren_g02054 or Pren_g01346.
- 2 Reduced ferredoxin + 2 H+ + heneca + O2 => ac2119Z + 2 Oxidized ferredoxin + 2 H2O in the chloroplast. DESATAC2119Z[h], encoded by Pren_g03010 or Pren_g06808.
- ATP + CoA + heneca => AMP + henecoa + Diphosphate in the chloroplast. FACOAL210h, encoded by Pren_g05058.
- Glycerol 3-phosphate + henecoa => 1heneicosag3p + CoA in the chloroplast. 1HENEICOSAG3P_ACYLTRANSFERASE1, encoded by Pren_g04974 or Pren_g07894.
- henecoa [chloroplast] <=> henecoa [cytosol]. henecoa_TRANSFERASE1, no gene assigned.
- henecoa + NADH + O2 => acoa2119Z + 2 H2O + NAD+ in the cytosol. DESAT2119Zc, encoded by Pren_g04655 or Pren_g11096 or Pren_g07576.
- acoa2119Z + Glycerol 3-phosphate => 1heneicosa(9Z)g3p + CoA in the cytosol. 1HENEICOSA(9Z)G3P_ACYLTRANSFERASE, encoded by Pren_g00594 or Pren_g01663.
- henecoa + NADH + O2 => acoa2119Z + 2 H2O + NAD+ in the chloroplast. DESAT2119Z, encoded by Pren_g04655 or Pren_g11096 or Pren_g07576.
- 4 H+ [chloroplast] + henecosaACP [chloroplast] + Malonyl-[acyl-carrier protein] [chloroplast] => acyl carrier protein [chloroplast] + CO2 [chloroplast] + H2O [cytosol] + tricosaACP [chloroplast]. FACOAL230_ACP, encoded by Pren_g02033 or Pren_g01367.
- H2O + tricosaACP => acyl carrier protein + tricosac in the chloroplast. FA230ACPHi, encoded by Pren_g03354 or Pren_g06473.
- 2 Reduced ferredoxin + 2 H+ + O2 + tricosac => ac23112Z + 2 Oxidized ferredoxin + 2 H2O in the chloroplast. DESATAC23112Z[h], encoded by Pren_g03010 or Pren_g06808.
- ac23112Z + ATP + CoA => acoa23112Z + AMP + Diphosphate in the chloroplast. AC23112Z_OXIDATION, encoded by Pren_g02054 or Pren_g01346.
- acoa23112Z [chloroplast] <=> acoa23112Z [cytosol]. ACOA23112Z_TrC, no gene assigned.
- 2 Reduced ferredoxin + 2 H+ + O2 + tricosac => ac2319Z + 2 Oxidized ferredoxin + 2 H2O in the chloroplast. DESATAC2319Z[h], encoded by Pren_g05528 or Pren_g11208.
- ac2319Z + ATP + CoA => acoa2319Z + AMP + Diphosphate in the chloroplast. AC2319Z_OXIDATION, encoded by Pren_g02054 or Pren_g01346.
- 12dgr40230 + acoa2319Z => CoA + Triacylglycerol (4:0/23:0/23:19Z) in the chloroplast. TG402302319Z, encoded by Pren_g03772 or Pren_g12060.
- ATP + CoA + tricosac => AMP + Diphosphate + tricoscoa in the chloroplast. FACOAL230h, encoded by Pren_g05058.
- 1butag3p + tricoscoa => 12dgr40230g3p + CoA in the chloroplast. 12DGR40230G3P_ACYLTRANSFERASE1, encoded by Pren_g04974 or Pren_g07894.
- 12dgr40230g3p + H2O => 12dgr40230 + Phosphate in the chloroplast. 12DGR40230_PHOSPHATIDATEPHOSPHATASE1, encoded by Pren_g08380.
- Glycerol 3-phosphate + tricoscoa => 1tricosag3p + CoA in the chloroplast. 1TRICOSAG3P_ACYLTRANSFERASE1, encoded by Pren_g04974 or Pren_g07894.
- tricoscoa [chloroplast] <=> tricoscoa [cytosol]. tricoscoa_TRANSFERASE1, no gene assigned.
- 4 H+ + Malonyl-[acyl-carrier protein] + tricosaACP => acyl carrier protein + CO2 + H2O + pentacosaACP in the chloroplast. FACOAL250_ACP, encoded by Pren_g02033 or Pren_g01367.
- H2O + pentacosaACP => acyl carrier protein + pentacosac in the chloroplast. FA250ACPHi, encoded by Pren_g03354 or Pren_g06473.
- 4 H+ + Malonyl-[acyl-carrier protein] + pentacosaACP => acyl carrier protein + CO2 + H2O + heptacosaACP in the chloroplast. FACOAL270_ACP, encoded by Pren_g02033 or Pren_g01367.
- H2O + heptacosaACP => acyl carrier protein + heptacosac in the chloroplast. FA270ACPHi, encoded by Pren_g03354 or Pren_g06473.
- 2 Reduced ferredoxin + 2 H+ + heptacosac + O2 => ac2719Z + 2 Oxidized ferredoxin + 2 H2O in the chloroplast. DESATAC2719Z[h], encoded by Pren_g05528 or Pren_g11208.
- ac2719Z + ATP + CoA => acoa2719Z + AMP + Diphosphate in the chloroplast. AC2719Z_OXIDATION, encoded by Pren_g02054 or Pren_g01346.
- acoa2719Z + Glycerol 3-phosphate => 1heptacosa(9Z)g3p + CoA in the chloroplast. 1HEPTACOSA(9Z)G3P_ACYLTRANSFERASE1, encoded by Pren_g04974 or Pren_g07894.
- acoa2719Z [chloroplast] <=> acoa2719Z [cytosol]. ACOA2719Z_TrC, no gene assigned.
- ATP + CoA + heptacosac => AMP + heptcoscoa + Diphosphate in the chloroplast. FACOAL270h, encoded by Pren_g05058.
- Glycerol 3-phosphate + heptcoscoa => 1heptacosag3p + CoA in the chloroplast. 1HEPTACOSAG3P_ACYLTRANSFERASE1, encoded by Pren_g04974 or Pren_g07894.
- 4 H+ + heptacosaACP + Malonyl-[acyl-carrier protein] => acyl carrier protein + CO2 + H2O + nonacosaACP in the chloroplast. FACOAL290_ACP, encoded by Pren_g02033 or Pren_g01367.
- H2O + nonacosaACP => acyl carrier protein + nonacosac in the chloroplast. FA290ACPHi, encoded by Pren_g03354 or Pren_g06473.
- 2 Reduced ferredoxin + 2 H+ + nonacosac + O2 => ac29112Z + 2 Oxidized ferredoxin + 2 H2O in the chloroplast. DESATAC29112Z[h], encoded by Pren_g03010 or Pren_g06808.
- ac29112Z + ATP + CoA => acoa29112Z + AMP + Diphosphate in the chloroplast. AC29112Z_OXIDATION, encoded by Pren_g02054 or Pren_g01346.
- acoa29112Z [chloroplast] <=> acoa29112Z [cytosol]. ACOA29112Z_TrC, no gene assigned.
- 2 Reduced ferredoxin + 2 H+ + nonacosac + O2 => ac2919Z + 2 Oxidized ferredoxin + 2 H2O in the chloroplast. DESATAC2919Z[h], encoded by Pren_g03010 or Pren_g06808.
- ac2919Z + ATP + CoA => acoa2919Z + AMP + Diphosphate in the chloroplast. AC2919Z_OXIDATION, encoded by Pren_g02054 or Pren_g01346.
- ATP + CoA + nonacosac => AMP + nonacoscoa + Diphosphate in the chloroplast. FACOAL290h, encoded by Pren_g05058.
- Glycerol 3-phosphate + nonacoscoa => 1nonacosag3p + CoA in the chloroplast. 1NONACOSAG3P_ACYLTRANSFERASE1, encoded by Pren_g04974 or Pren_g07894.
- nonacoscoa [chloroplast] <=> nonacoscoa [cytosol]. ACOA290_TrC, no gene assigned.
- 4 H+ + henecosaACP + Malonyl-[acyl-carrier protein] => acyl carrier protein + CO2 + H2O + tricosaACP(2OH) in the chloroplast. FACOAL230(2OH)_ACP, encoded by Pren_g02033 or Pren_g01367.
- H2O + tricosaACP(2OH) => acyl carrier protein + tricosac(2OH) in the chloroplast. FA230(2OH)ACPHi, encoded by Pren_g03354 or Pren_g06473.
- ATP + CoA + tricosac(2OH) => AMP + Diphosphate + tricoscoa(2OH) in the chloroplast. FACOAL230(2OH)h, encoded by Pren_g05058.
- tricoscoa(2OH) [chloroplast] <=> tricoscoa(2OH) [cytosol]. tricoscoa(2OH)_TRANSFERASE1, no gene assigned.
- 4 H+ + Malonyl-[acyl-carrier protein] + tricosaACP(2OH) => acyl carrier protein + CO2 + H2O + pentacosaACP(2OH) in the chloroplast. FACOAL250(2OH)_ACP, encoded by Pren_g02033 or Pren_g01367.
- H2O + pentacosaACP(2OH) => acyl carrier protein + pentacosac(2OH) in the chloroplast. FA250(2OH)ACPHi, encoded by Pren_g03354 or Pren_g06473.
- ATP + CoA + pentacosac(2OH) => AMP + pentacoscoa(2OH) + Diphosphate in the chloroplast. FACOAL250(2OH)h, encoded by Pren_g02504 or Pren_g00894 or Pren_g03063 or Pren_g06755.
- pentacoscoa(2OH) [chloroplast] <=> pentacoscoa(2OH) [cytosol]. pentacoscoa(2OH)_TRANSFERASE1, no gene assigned.
- Acetoacetyl-ACP [chloroplast] + 4 H+ [chloroplast] + Malonyl-[acyl-carrier protein] [chloroplast] => acyl carrier protein [chloroplast] + Butyryl-ACP (n-C4:0ACP) [chloroplast] + 2 CO2 [chloroplast] + H2O [cytosol]. FACOAL40_ACP, encoded by Pren_g02033 or Pren_g01367.
- Butyryl-ACP (n-C4:0ACP) + H2O => acyl carrier protein + butac in the chloroplast. FA40ACPHi, encoded by Pren_g03354 or Pren_g06473.
- ATP + butac + CoA => AMP + Butanoyl-CoA + Diphosphate in the chloroplast. AC40_OXIDATION, encoded by Pren_g02054 or Pren_g01346.
- Butanoyl-CoA + Glycerol 3-phosphate => 1butag3p + CoA in the chloroplast. 1BUTAG3P_ACYLTRANSFERASE1, encoded by Pren_g04974 or Pren_g07894.
- 1butag3p + nonacoa => 12dgr4090g3p + CoA in the chloroplast. 12DGR4090G3P_ACYLTRANSFERASE1, encoded by Pren_g04974 or Pren_g07894.
- 12dgr4090g3p + H2O => 12dgr4090 + Phosphate in the chloroplast. 12DGR4090_PHOSPHATIDATEPHOSPHATASE1, encoded by Pren_g08380.
- Butanoyl-CoA [chloroplast] <=> Butanoyl-CoA [cytosol]. btcoa_TRANSFERASE1, no gene assigned.
- Butyryl-ACP (n-C4:0ACP) + 4 H+ + Malonyl-[acyl-carrier protein] => acyl carrier protein + CO2 + H2O + Hexanoyl-ACP (n-C6:0ACP) in the chloroplast. FACOAL60_ACP, encoded by Pren_g02033 or Pren_g01367.
- But-2-enoyl-[acyl-carrier protein] + NADH <=> Butyryl-ACP (n-C4:0ACP) + NAD+ in the chloroplast. enoyl-[acyl-carrier-protein] reductase (NADH) (n-C4:0) (EC 2.3.1.-), encoded by Pren_g07072.
- But-2-enoyl-[acyl-carrier protein] + NADPH <=> Butyryl-ACP (n-C4:0ACP) + NADP+ in the chloroplast. enoyl-[acyl-carrier-protein] reductase (NADPH) (n-C4:0) (EC 2.3.1.86), encoded by Pren_g08376 or Pren_g07072.
- 4 H+ + Malonyl-[acyl-carrier protein] + Propanoyl-CoA => CO2 + CoA + H2O + pentaACP in the chloroplast. FACOAL50_ACP, encoded by Pren_g02033 or Pren_g01367.
- H2O + pentaACP => acyl carrier protein + valac in the chloroplast. FA50ACPHi, encoded by Pren_g03354 or Pren_g06473.
- ATP + CoA + valac => AMP + Diphosphate + valcoa in the chloroplast. FACOAL50h, encoded by Pren_g05058.
- valcoa [chloroplast] <=> valcoa [cytosol]. valcoa_TRANSFERASE1, no gene assigned.
- 4 H+ + Malonyl-[acyl-carrier protein] + pentaACP => acyl carrier protein + CO2 + H2O + heptaACP in the chloroplast. FACOAL70_ACP, encoded by Pren_g02033 or Pren_g01367.
- H2O + heptaACP => acyl carrier protein + heptac in the chloroplast. FA70ACPHi, encoded by Pren_g03354 or Pren_g06473.
- ATP + CoA + heptac => AMP + heptcoscoa + Diphosphate in the chloroplast. AC270_OXIDATION, encoded by Pren_g02054 or Pren_g01346.
- ATP + CoA + heptac => AMP + heptcoa + Diphosphate in the chloroplast. FACOAL70h, encoded by Pren_g05058.
- heptcoa [chloroplast] <=> heptcoa [cytosol]. heptcoa_TRANSFERASE1, no gene assigned.
- 4 H+ + heptaACP + Malonyl-[acyl-carrier protein] => acyl carrier protein + CO2 + H2O + nonaACP in the chloroplast. FACOAL90_ACP, encoded by Pren_g02033 or Pren_g01367.
- H2O + nonaACP => acyl carrier protein + nonaac in the chloroplast. FA90ACPHi, encoded by Pren_g03354 or Pren_g06473.
- ATP + CoA + nonaac => AMP + nonacoa + Diphosphate in the chloroplast. FACOAL90h, encoded by Pren_g05058.
- Glycerol 3-phosphate + nonacoa => 1nonag3p + CoA in the chloroplast. 1NONAG3P_ACYLTRANSFERASE1, encoded by Pren_g04974 or Pren_g07894.
- nonacoa [chloroplast] <=> nonacoa [cytosol]. nonacoa_TRANSFERASE1, no gene assigned.
- Acetoacetyl-ACP + NADPH <=> (R)-3-Hydroxybutanoyl-[acyl-carrier protein] + NADP+ in the chloroplast. 3-oxoacyl-[acyl-carrier-protein] reductase (n-C4:0) (EC 1.1.1.100), encoded by Pren_g04811 or Pren_g07736 or Pren_g10072 or Pren_g04811 or Pren_g07736 or Pren_g02111 or Pren_g01196 or Pren_g06811 or Pren_g03774 or Pren_g11720.
- (R)-3-Hydroxybutanoyl-[acyl-carrier protein] <=> But-2-enoyl-[acyl-carrier protein] + H2O in the chloroplast. 3-hydroxyacyl-[acyl-carrier-protein] dehydratase (n-C4:0) (EC 4.2.1.58), encoded by Pren_g07778.
- dgdg1601839Z12Z15Z + H2O => D-Galactose + mgdg1601839Z12Z15Z in the chloroplast. MGDG1601839Z12Z15ZHLA, encoded by Pren_g00737.
- Glycerol 3-phosphate + alpha-Linolenoyl-CoA => 1octadecetri(9Z12Z15Z)g3p + CoA in the chloroplast. 1OCTADECETRI(9Z12Z15Z)G3P_ACYLTRANSFERASE1, encoded by Pren_g04974 or Pren_g07894.
- 1octadecetri(9Z12Z15Z)g3p + alpha-Linolenoyl-CoA => CoA + pa1839Z12Z15Z1839Z12Z15Z in the chloroplast. AGPAT1839Z12Z15Z1839Z12Z15Z[h], encoded by Pren_g10940 or Pren_g08887.
- H2O + pa1839Z12Z15Z1839Z12Z15Z => 12dgr1839Z12Z15Z1839Z12Z15Z + Phosphate in the chloroplast. 12DGR1839Z12Z15Z1839Z12Z15Z, encoded by Pren_g06374.
- 12dgr1839Z12Z15Z1839Z12Z15Z [cytosol] <=> 12dgr1839Z12Z15Z1839Z12Z15Z [chloroplast]. 12DGR1839Z12Z15Z1839Z12Z15Z_TRH, no gene assigned.
- 12dgr1839Z12Z15Z1839Z12Z15Z + UDP-galactose => H+ + mgdg1839Z12Z15Z1839Z12Z15Z + UDP in the chloroplast. MGDG1839Z12Z15Z1839Z12Z15Z_SYN, encoded by Pren_g00737.
- mgdg1839Z12Z15Z1839Z12Z15Z + UDP-galactose => dgdg1839Z12Z15Z1839Z12Z15Z + UDP in the chloroplast. DGDG1839Z12Z15Z1839Z12Z15Z_SYN, encoded by Pren_g05426 or Pren_g06195 or Pren_g10304 or Pren_g11310.
- dgdg1839Z12Z15Z1839Z12Z15Z + 2 H2O => dggl + 2 H+ + 2 alpha-Linolenic acid, C18:3, n-3 in the chloroplast. MGDG1839Z12Z15Z1839Z12Z15Z, encoded by Pren_g05426 or Pren_g06195 or Pren_g10304 or Pren_g11310.
- dgdg1839Z12Z15Z1839Z12Z15Z + H2O => D-Galactose + mgdg1839Z12Z15Z1839Z12Z15Z in the chloroplast. MGDG1839Z12Z15Z1839Z12Z15ZHLA, encoded by Pren_g00737.
- CTP + pa1839Z12Z15Z1839Z12Z15Z => cdp12dgr1839Z12Z15Z1839Z12Z15Z + Diphosphate in the chloroplast. CDPDAGS1839Z12Z15Z1839Z12Z15Z, encoded by Pren_g08380 or Pren_g07068.
- cdp12dgr1839Z12Z15Z1839Z12Z15Z + myo-Inositol => CMP + pail1839Z12Z15Z1839Z12Z15Z in the chloroplast. CDIPT1839Z12Z15Z1839Z12Z15Zh, encoded by Pren_g08380 or Pren_g07068.
- ATP + pail1839Z12Z15Z1839Z12Z15Z => ADP + H+ + pail3p1839Z12Z15Z1839Z12Z15Z in the chloroplast. PAIL3P1839Z12Z15Z1839Z12Z15Z_KINASE, encoded by Pren_g06000 or Pren_g02202.
- H2O + pail3p1839Z12Z15Z1839Z12Z15Z => pail1839Z12Z15Z1839Z12Z15Z + Phosphate in the chloroplast. PAIL1839Z12Z15Z1839Z12Z15Z, encoded by Pren_g07345 or Pren_g08889 or Pren_g08050.
- ATP + pail1839Z12Z15Z1839Z12Z15Z => ADP + H+ + pail4p1839Z12Z15Z1839Z12Z15Z in the chloroplast. PAIL4P1839Z12Z15Z1839Z12Z15Z, encoded by Pren_g05312 and Pren_g05623 and Pren_g04727.
- ATP + pail4p1839Z12Z15Z1839Z12Z15Z => ADP + H+ + pail34p1839Z12Z15Z1839Z12Z15Z in the chloroplast. PAIL34P1839Z12Z15Z1839Z12Z15Z, encoded by Pren_g05312 and Pren_g05623 and Pren_g04727.
- H2O + pail34p1839Z12Z15Z1839Z12Z15Z => pail4p1839Z12Z15Z1839Z12Z15Z + Phosphate in the chloroplast. PAIL34P1839Z12Z15Z1839Z12Z15Z_PHOSPHATASE, encoded by Pren_g06108 or Pren_g10217.
- ATP + pail4p1839Z12Z15Z1839Z12Z15Z => ADP + H+ + pail45p1839Z12Z15Z1839Z12Z15Z in the chloroplast. PAIL45P1839Z12Z15Z1839Z12Z15Z_KINASE, encoded by Pren_g03383 or Pren_g06439.
- H2O + pail45p1839Z12Z15Z1839Z12Z15Z => 12dgr1839Z12Z15Z1839Z12Z15Z + 1D-myo-Inositol 1,4,5-trisphosphate in the chloroplast. 12DGR1839Z12Z15Z1839Z12Z15Z_PI, encoded by Pren_g10621.
- ATP + pail45p1839Z12Z15Z1839Z12Z15Z => ADP + H+ + pail345p1839Z12Z15Z1839Z12Z15Z in the chloroplast. PAIL345P1839Z12Z15Z1839Z12Z15Z, encoded by Pren_g03383 or Pren_g06439.
- H2O + pail345p1839Z12Z15Z1839Z12Z15Z => pail45p1839Z12Z15Z1839Z12Z15Z + Phosphate in the chloroplast. PAIL345P1839Z12Z15Z1839Z12Z15Z_PTEN, encoded by Pren_g06108 or Pren_g10217.
- H2O + pail45p1839Z12Z15Z1839Z12Z15Z => pail5p1839Z12Z15Z1839Z12Z15Z + Phosphate in the chloroplast. PAIL5P1839Z12Z15Z1839Z12Z15Z, encoded by Pren_g06108 or Pren_g10217.
- ATP + pail5p1839Z12Z15Z1839Z12Z15Z => ADP + H+ + pail45p1839Z12Z15Z1839Z12Z15Z in the chloroplast. PAIL45P1839Z12Z15Z1839Z12Z15Z, encoded by Pren_g05312 and Pren_g05623 and Pren_g04727.
- ATP + pail3p1839Z12Z15Z1839Z12Z15Z => ADP + H+ + pail35p1839Z12Z15Z1839Z12Z15Z in the chloroplast. PAIL35P1839Z12Z15Z1839Z12Z15Z, encoded by Pren_g02946 or Pren_g00418.
- H2O + pail35p1839Z12Z15Z1839Z12Z15Z => pail3p1839Z12Z15Z1839Z12Z15Z + Phosphate in the chloroplast. PAIL3P1839Z12Z15Z1839Z12Z15Z, encoded by Pren_g06108 or Pren_g10217.
- H2O + pail35p1839Z12Z15Z1839Z12Z15Z => pail5p1839Z12Z15Z1839Z12Z15Z + Phosphate in the chloroplast. PAIL5P1839Z12Z15Z1839Z12Z15Z_PHOSPHATASE, encoded by Pren_g06108 or Pren_g10217.
- cdp12dgr1839Z12Z15Z1839Z12Z15Z + pg1839Z12Z15Z1839Z12Z15Z => clpn1839Z12Z15Z1839Z12Z15Z1839Z12Z15Z1839Z12Z15Z + CMP in the chloroplast. CLPN1839Z12Z15Z1839Z12Z15Z1839Z12Z15Z1839Z12Z15Z_SYN, encoded by Pren_g00209.
- clpn1839Z12Z15Z1839Z12Z15Z1839Z12Z15Z1839Z12Z15Z + H2O => pa1839Z12Z15Z1839Z12Z15Z + pg1839Z12Z15Z1839Z12Z15Z in the chloroplast. CLPN1839Z12Z15Z1839Z12Z15Z1839Z12Z15Z1839Z12Z15ZHYDROLASE, encoded by Pren_g05329 or Pren_g11409.
- cdp12dgr1839Z12Z15Z1839Z12Z15Z + Glycerol 3-phosphate => CMP + pgp1839Z12Z15Z1839Z12Z15Z in the chloroplast. PGPS1839Z12Z15Z1839Z12Z15ZH, encoded by Pren_g08380 or Pren_g07068.
- H2O + pgp1839Z12Z15Z1839Z12Z15Z => 2 H+ + pg1839Z12Z15Z1839Z12Z15Z + Phosphate in the chloroplast. PGPP1839Z12Z15Z1839Z12Z15ZH, encoded by Pren_g01867 and Pren_g00791.
- alpha-Linolenoyl-CoA [cytosol] <=> alpha-Linolenoyl-CoA [chloroplast]. acoa1839Z12Z15Z_TRANSFERASE1, no gene assigned.
- 1-octadecanoyl-sn-glycerol 3-phosphate + alpha-Linolenoyl-CoA => 12dgr1801839Z12Z15Zg3p + CoA in the cytosol. 12DGR1801839Z12Z15ZG3P_ACYLTRANSFERASE, encoded by Pren_g00594 or Pren_g01663.
- 12dgr1801839Z12Z15Zg3p + H2O => 12dgr1801839Z12Z15Z + Phosphate in the cytosol. 12DGR1801839Z12Z15ZG3P_PHOSPHATIDATEPHOSPHATASE, encoded by Pren_g08380.
- 12dgr1801839Z12Z15Z + cdpchol => CMP + H+ + pchol1801839Z12Z15Z in the cytosol. PCHOL1801839Z12Z15Z_SYN, encoded by Pren_g00804 or Pren_g01880.
- 2 H2O + pchol1801839Z12Z15Z => D-glyceraldehyde 3-phosphate + alpha-Linolenic acid, C18:3, n-3 + octadecanoate (n-C18:0) in the cytosol. PCHOL1801839Z12Z15Z_ACYLHYDROLASE, encoded by Pren_g05409 or Pren_g11327.
- 1octadecetri(9Z12Z15Z)g3p + alpha-Linolenoyl-CoA => 12dgr1839Z12Z15Z1839Z12Z15Zg3p + CoA in the cytosol. 12DGR1839Z12Z15Z1839Z12Z15ZG3P_ACYLTRANSFERASE, encoded by Pren_g00594 or Pren_g01663.
- 12dgr1839Z12Z15Z1839Z12Z15Zg3p + H2O => 12dgr1839Z12Z15Z1839Z12Z15Z + Phosphate in the cytosol. 12DGR1839Z12Z15Z1839Z12Z15ZG3P_PHOSPHATIDATEPHOSPHATASE, encoded by Pren_g08380.
- 12dgr1839Z12Z15Z1839Z12Z15Z + H2O => alpha-Linolenic acid, C18:3, n-3 + mag1839Z12Z15Z in the cytosol. DAG1839Z12Z15Z1839Z12Z15Z_ACHYD, encoded by (Pren_g04604 or Pren_g11687 or Pren_g11108 or Pren_g06074) and (Pren_g09565 or Pren_g04376).
- 12dgr1839Z12Z15Z1839Z12Z15Z + cdpchol => CMP + H+ + pchol1839Z12Z15Z1839Z12Z15Z in the cytosol. PCHOL1839Z12Z15Z1839Z12Z15Z_SYN, encoded by Pren_g00804 or Pren_g01880.
- 2 H2O + pchol1839Z12Z15Z1839Z12Z15Z => D-glyceraldehyde 3-phosphate + 2 alpha-Linolenic acid, C18:3, n-3 in the cytosol. PCHOL1839Z12Z15Z1839Z12Z15Z_ACYLHYDROLASE, encoded by Pren_g05409 or Pren_g11327.
- Glycerol 3-phosphate + alpha-Linolenoyl-CoA => 1octadecetri(9Z12Z15Z)g3p + CoA in the cytosol. 1OCTADECETRI(9Z12Z15Z)G3P_ACYLTRANSFERASE, encoded by Pren_g00594 or Pren_g01663.
- 1octadecetri(9Z12Z15Z)g3p + linoleic coenzyme A => 12dgr1839Z12Z15Z1829Z12Zg3p + CoA in the cytosol. 12DGR1839Z12Z15Z1829Z12ZG3P_ACYLTRANSFERASE, encoded by Pren_g00594 or Pren_g01663.
- 12dgr1839Z12Z15Z1829Z12Zg3p + H2O => 12dgr1839Z12Z15Z1829Z12Z + Phosphate in the cytosol. 12DGR1839Z12Z15Z1829Z12ZG3P_PHOSPHATIDATEPHOSPHATASE, encoded by Pren_g08380.
- 12dgr1839Z12Z15Z1829Z12Z + H2O => ac1829Z12Z + mag1839Z12Z15Z in the cytosol. DAG1839Z12Z15Z1829Z12Z_ACHYD, encoded by (Pren_g04604 or Pren_g11687 or Pren_g11108 or Pren_g06074) and (Pren_g09565 or Pren_g04376).
- 12dgr1839Z12Z15Z1829Z12Z + cdpchol => CMP + H+ + pchol1839Z12Z15Z1829Z12Z in the cytosol. PCHOL1839Z12Z15Z1829Z12Z_SYN, encoded by Pren_g00804 or Pren_g01880.
- 2 H2O + pchol1839Z12Z15Z1829Z12Z => ac1829Z12Z + D-glyceraldehyde 3-phosphate + alpha-Linolenic acid, C18:3, n-3 in the cytosol. PCHOL1839Z12Z15Z1829Z12Z_ACYLHYDROLASE, encoded by Pren_g05409 or Pren_g11327.
- Dodecanoyl-CoA (n-C12:0CoA) + NADH + O2 => acoa1213Z + 2 H2O + NAD+ in the chloroplast. DESAT1213Z, encoded by Pren_g04655 or Pren_g11096 or Pren_g07576.
- Dodecanoyl-CoA (n-C12:0CoA) + NADH + O2 => acoa1219Z + 2 H2O + NAD+ in the chloroplast. DESAT1219Z, encoded by Pren_g04655 or Pren_g11096 or Pren_g07576.
- Decanoyl-ACP (n-C10:0ACP) + 4 H+ + Malonyl-[acyl-carrier protein] => acyl carrier protein + CO2 + Dodecanoyl-ACP (n-C12:0ACP) + H2O in the cytosol. FACOAL120_ACPc, encoded by Pren_g02504 or Pren_g00894 or Pren_g03063 or Pren_g06755.
- Dodecanoyl-ACP (n-C12:0ACP) + H2O => acyl carrier protein + Dodecanoate (n-C12:0) in the cytosol. FA120ACPHiC, encoded by Pren_g05925 or Pren_g10795.
- Dodecanoyl-ACP (n-C12:0ACP) + 4 H+ + Malonyl-[acyl-carrier protein] => acyl carrier protein + CO2 + H2O + Myristoyl-ACP (n-C14:0ACP) in the cytosol. FACOAL140_ACPc, encoded by Pren_g02504 or Pren_g00894 or Pren_g03063 or Pren_g06755.
- H2O + Myristoyl-ACP (n-C14:0ACP) => acyl carrier protein + ttdca in the cytosol. FA140ACPHiC, encoded by Pren_g05925 or Pren_g10795.
- 4 H+ + Malonyl-[acyl-carrier protein] + Myristoyl-ACP (n-C14:0ACP) => acyl carrier protein + CO2 + H2O + Palmitoyl-ACP (n-C16:0ACP) in the cytosol. FACOAL160_ACPc, encoded by Pren_g02504 or Pren_g00894 or Pren_g03063 or Pren_g06755.
- H2O + Palmitoyl-ACP (n-C16:0ACP) => acyl carrier protein + Hexadecanoate (n-C16:0) in the cytosol. FA160ACPHiC, encoded by Pren_g05925 or Pren_g10795.
- 4 H+ + Malonyl-[acyl-carrier protein] + Palmitoyl-ACP (n-C16:0ACP) => acyl carrier protein + CO2 + H2O + Octadecanoyl-ACP (n-C18:0ACP) in the cytosol. FACOAL180_ACPc, encoded by Pren_g02504 or Pren_g00894 or Pren_g03063 or Pren_g06755.
- H2O + Octadecanoyl-ACP (n-C18:0ACP) => acyl carrier protein + octadecanoate (n-C18:0) in the cytosol. FA180ACPHiC, encoded by Pren_g05925 or Pren_g10795.
- 4 H+ + Malonyl-[acyl-carrier protein] + Octadecanoyl-ACP (n-C18:0ACP) => acyl carrier protein + arachACP + CO2 + H2O in the cytosol. FACOAL200_ACPc, encoded by Pren_g02504 or Pren_g00894 or Pren_g03063 or Pren_g06755.
- arachACP + H2O => acyl carrier protein + arach in the cytosol. FA200ACPHiC, encoded by Pren_g05925 or Pren_g10795.
- arachACP + 4 H+ + Malonyl-[acyl-carrier protein] => acyl carrier protein + CO2 + docosaACP + H2O in the cytosol. FACOAL220_ACPc, encoded by Pren_g02504 or Pren_g00894 or Pren_g03063 or Pren_g06755.
- docosaACP + H2O => acyl carrier protein + docosac in the cytosol. FA220ACPHiC, encoded by Pren_g05925 or Pren_g10795.
- docosac + 2 Reduced ferredoxin + 2 H+ + O2 => ac2213Z + 2 Oxidized ferredoxin + 2 H2O in the cytosol. DESATAC2213Z[c], encoded by Pren_g05528 or Pren_g11208.
- ac2213Z + 2 Reduced ferredoxin + 2 H+ + O2 => ac2223Z6Z + 2 Oxidized ferredoxin + 2 H2O in the cytosol. DESATAC2223Z6Z[c], encoded by Pren_g05528 or Pren_g11208.
- ac2223Z6Z + 2 Reduced ferredoxin + 2 H+ + O2 => ac2233Z6Z9Z + 2 Oxidized ferredoxin + 2 H2O in the cytosol. DESATAC2233Z6Z9Z[c], encoded by Pren_g05528 or Pren_g11208.
- ac2233Z6Z9Z + 2 Reduced ferredoxin + 2 H+ + O2 => ac2243Z6Z9Z12Z + 2 Oxidized ferredoxin + 2 H2O in the cytosol. DESATAC2243Z6Z9Z12Z[c], encoded by Pren_g03010 or Pren_g06808.
- ac2243Z6Z9Z12Z + 2 Reduced ferredoxin + 2 H+ + O2 => ac2253Z6Z9Z12Z15Z + 2 Oxidized ferredoxin + 2 H2O in the cytosol. DESATAC2253Z6Z9Z12Z15Z[c], encoded by Pren_g03010 or Pren_g06808.
- ac2253Z6Z9Z12Z15Z + 2 Reduced ferredoxin + 2 H+ + O2 => ac2263Z6Z9Z12Z15Z18Z + 2 Oxidized ferredoxin + 2 H2O in the cytosol. DESATAC2263Z6Z9Z12Z15Z18Z[c], encoded by Pren_g03010 or Pren_g06808.
- ac2243Z6Z9Z12Z + 2 Reduced ferredoxin + 2 H+ + O2 => ac2256Z9Z12Z15Z18Z + 2 Oxidized ferredoxin + 2 H2O in the cytosol. DESATAC2256Z9Z12Z15Z18Z[c], encoded by Pren_g03010 or Pren_g06808.
- docosac + 2 Reduced ferredoxin + 2 H+ + O2 => ac2216Z + 2 Oxidized ferredoxin + 2 H2O in the cytosol. DESATAC2216Z[c], encoded by Pren_g05528 or Pren_g11208.
- ac2216Z + 2 Reduced ferredoxin + 2 H+ + O2 => ac2226Z9Z + 2 Oxidized ferredoxin + 2 H2O in the cytosol. DESATAC2226Z9Z[c], encoded by Pren_g05528 or Pren_g11208.
- docosac + 2 Reduced ferredoxin + 2 H+ + O2 => ac2219Z + 2 Oxidized ferredoxin + 2 H2O in the cytosol. DESATAC2219Z[c], encoded by Pren_g05528 or Pren_g11208.
- ac2219Z + 2 Reduced ferredoxin + 2 H+ + O2 => ac2229Z12Z + 2 Oxidized ferredoxin + 2 H2O in the cytosol. DESATAC2229Z12Z[c], encoded by Pren_g05528 or Pren_g11208.
- ATP + CoA + docosac => AMP + docoscoa + Diphosphate in the cytosol. FACOAL220c, encoded by Pren_g05058.
- docosaACP + 4 H+ + Malonyl-[acyl-carrier protein] => acyl carrier protein + CO2 + H2O + ttcosaACP in the cytosol. FACOAL240_ACPc, encoded by Pren_g02504 or Pren_g00894 or Pren_g03063 or Pren_g06755.
- H2O + ttcosaACP => acyl carrier protein + Lignoceric acid in the cytosol. FA240ACPHiC, encoded by Pren_g05925 or Pren_g10795.
- 4 H+ + Malonyl-[acyl-carrier protein] + ttcosaACP => acyl carrier protein + CO2 + H2O + hexacosaACP in the cytosol. FACOAL260_ACPc, encoded by Pren_g02504 or Pren_g00894 or Pren_g03063 or Pren_g06755.
- H2O + hexacosaACP => acyl carrier protein + hexc in the cytosol. FA260ACPHiC, encoded by Pren_g05925 or Pren_g10795.
- 2 Reduced ferredoxin + 2 H+ + hexc + O2 => ac2619Z + 2 Oxidized ferredoxin + 2 H2O in the cytosol. DESATAC2619Z[c], encoded by Pren_g05528 or Pren_g11208.
- ATP + CoA + hexc => AMP + hexccoa + Diphosphate in the cytosol. FACOAL260c, encoded by Pren_g05058.
- 4 H+ + hexacosaACP + Malonyl-[acyl-carrier protein] => acyl carrier protein + CO2 + H2O + octacosaACP in the cytosol. FACOAL280_ACPc, encoded by Pren_g02504 or Pren_g00894 or Pren_g03063 or Pren_g06755.